Fatty acid synthesis in Escherichia coli DEC1D
Subsystem of AGORA2 Escherichia coli DEC1D, a genome-scale metabolic model of Escherichia coli DEC1D, version 2.01. It holds 132 reactions and 12 genes.

reaction | equation | compartment | EC | gene rule | PMID
10-methyl-trans-undec-2-enoyl-ACPNAD+ oxidoreductase (A-specific) | 10-methyl-trans-undec-2-enoyl-ACP + H+ + NADH => 10-methyl-undecanoyl-ACP + NAD+ | cytosol | 1.3.1.9 | BC41_RS14460 | -
10-methyl-undecanoyl-ACPmalonyl-[acyl-carrier-protein] C-acyltransferase (decarboxylating) | 10-methyl-undecanoyl-ACP + H+ + Malonyl-[acyl-carrier protein] => 12-methyl-3-oxo-tridecanoyl-ACP + acyl carrier protein + CO2 | cytosol | 2.3.1.41 | BC41_RS15975 and BC41_RS15995 | -
12-methyl-3-oxo-tridecanoyl-ACPNADP+ oxidoreductase | 12-methyl-3-oxo-tridecanoyl-ACP + H+ + NADPH <=> 12-methyl-3-hydroxy-tridecanoyl-ACP + NADP+ | cytosol | 1.1.1.100 | BC41_RS15985 | -
Fatty-acyl-ACP synthase (n-C14:0ACP), reversed | acyl carrier protein + CO2 + H2O + Myristoyl-ACP (n-C14:0ACP) + 2 NADP+ => Dodecanoyl-ACP (n-C12:0ACP) + 3 H+ + Malonyl-[acyl-carrier protein] + 2 NADPH | cytosol | - | - | -
3-oxoacyl-[acyl-carrier-protein] synthase (n-C14:0) | Dodecanoyl-ACP (n-C12:0ACP) + H+ + Malonyl-[acyl-carrier protein] => 3-Oxotetradecanoyl-[acyl-carrier protein] + acyl carrier protein + CO2 | cytosol | 2.3.1.41 | (BC41_RS15975 and BC41_RS15995) or BC41_RS09460 | -
3-oxoacyl-[acyl-carrier-protein] reductase (n-C14:0) | 3-Oxotetradecanoyl-[acyl-carrier protein] + H+ + NADPH <=> (R)-3-Hydroxytetradecanoyl-[acyl-carrier protein] + NADP+ | cytosol | 1.1.1.100 | BC41_RS15985 | -
3-hydroxyacyl-[acyl-carrier-protein] dehydratase (n-C14:0) | (R)-3-Hydroxytetradecanoyl-[acyl-carrier protein] => H2O + trans-Tetradec-2-enoyl-[acyl-carrier protein] | cytosol | 4.2.1.59 | - | -
enoyl-[acyl-carrier-protein] reductase (NADH) (n-C14:0) | H+ + NADH + trans-Tetradec-2-enoyl-[acyl-carrier protein] => Myristoyl-ACP (n-C14:0ACP) + NAD+ | cytosol | 1.3.1.9 | BC41_RS14460 | -
3-oxoacyl-[acyl-carrier-protein] synthase (n-C16:0) | H+ + Malonyl-[acyl-carrier protein] + Myristoyl-ACP (n-C14:0ACP) => 3-Oxohexadecanoyl-[acyl-carrier protein] + acyl carrier protein + CO2 | cytosol | 2.3.1.41 | (BC41_RS15975 and BC41_RS15995) or BC41_RS09460 | -
3-oxoacyl-[acyl-carrier-protein] reductase (n-C16:0) | 3-Oxohexadecanoyl-[acyl-carrier protein] + H+ + NADPH <=> R-3-hydroxypalmitoyl-[acyl-carrier protein] + NADP+ | cytosol | 1.1.1.100 | BC41_RS15985 | -
3-hydroxyacyl-[acyl-carrier-protein] dehydratase (n-C16:0) | R-3-hydroxypalmitoyl-[acyl-carrier protein] => H2O + trans-Hexadec-2-enoyl-[acyl-carrier protein] | cytosol | 4.2.1.59 | - | -
enoyl-[acyl-carrier-protein] reductase (NADH) (n-C16:0) | H+ + NADH + trans-Hexadec-2-enoyl-[acyl-carrier protein] => NAD+ + Palmitoyl-ACP (n-C16:0ACP) | cytosol | 1.3.1.9 | BC41_RS14460 | -
3-oxoacyl-[acyl-carrier-protein] synthase (n-C18:0) | H+ + Malonyl-[acyl-carrier protein] + Palmitoyl-ACP (n-C16:0ACP) => 3-Oxooctadecanoyl-[acyl-carrier protein] + acyl carrier protein + CO2 | cytosol | 2.3.1.41 | BC41_RS15975 and BC41_RS15995 | -
3-oxoacyl-[acyl-carrier-protein] reductase (n-C18:0) | 3-Oxooctadecanoyl-[acyl-carrier protein] + H+ + NADPH <=> (R)-3-Hydroxyoctadecanoyl-[acyl-carrier protein] + NADP+ | cytosol | 1.1.1.100 | BC41_RS15985 | -
3-hydroxyacyl-[acyl-carrier-protein] dehydratase (n-C18:0) | (R)-3-Hydroxyoctadecanoyl-[acyl-carrier protein] => H2O + trans-octadec-2-enoyl-[acyl-carrier protein] | cytosol | 4.2.1.59 | - | -
enoyl-[acyl-carrier-protein] reductase (NADH) (n-C18:0) | H+ + NADH + trans-octadec-2-enoyl-[acyl-carrier protein] => NAD+ + Octadecanoyl-ACP (n-C18:0ACP) | cytosol | 1.3.1.9 | BC41_RS14460 | -
3-oxoacyl-[acyl-carrier-protein] synthase (n-C10:0) | H+ + Malonyl-[acyl-carrier protein] + Octanoyl-ACP (n-C8:0ACP) => 3-Oxodecanoyl-[acyl-carrier protein] + acyl carrier protein + CO2 | cytosol | 2.3.1.41 | (BC41_RS15995 and BC41_RS15975) or BC41_RS09460 | -
3-oxoacyl-[acyl-carrier-protein] reductase (n-C10:0) | 3-Oxodecanoyl-[acyl-carrier protein] + H+ + NADPH <=> (R)-3-Hydroxydecanoyl-[acyl-carrier protein] + NADP+ | cytosol | 1.1.1.100 | BC41_RS15985 | -
3-hydroxyacyl-[acyl-carrier-protein] dehydratase (n-C10:0) | (R)-3-Hydroxydecanoyl-[acyl-carrier protein] => H2O + trans-Dec-2-enoyl-[acyl-carrier protein] | cytosol | 4.2.1.59 | - | -
enoyl-[acyl-carrier-protein] reductase (NADH) (n-C10:0) | H+ + NADH + trans-Dec-2-enoyl-[acyl-carrier protein] => Decanoyl-ACP (n-C10:0ACP) + NAD+ | cytosol | 1.3.1.9 | BC41_RS14460 | -
3-oxoacyl-[acyl-carrier-protein] synthase (n-C12:0) | Decanoyl-ACP (n-C10:0ACP) + H+ + Malonyl-[acyl-carrier protein] => 3-Oxododecanoyl-[acyl-carrier protein] + acyl carrier protein + CO2 | cytosol | 2.3.1.41 | (BC41_RS15995 and BC41_RS15975) or BC41_RS09460 | -
3-oxoacyl-[acyl-carrier-protein] reductase (n-C12:0) | 3-Oxododecanoyl-[acyl-carrier protein] + H+ + NADPH <=> (R)-3-Hydroxydodecanoyl-[acyl-carrier protein] + NADP+ | cytosol | 1.1.1.100 | BC41_RS15985 | -
3-hydroxyacyl-[acyl-carrier-protein] dehydratase (n-C12:0) | (R)-3-Hydroxydodecanoyl-[acyl-carrier protein] => H2O + trans-Dodec-2-enoyl-[acyl-carrier protein] | cytosol | 4.2.1.59 | - | -
enoyl-[acyl-carrier-protein] reductase (NADH) (n-C12:0) | H+ + NADH + trans-Dodec-2-enoyl-[acyl-carrier protein] => Dodecanoyl-ACP (n-C12:0ACP) + NAD+ | cytosol | 1.3.1.9 | BC41_RS14460 | -
10-methyl-dodecanoyl-ACPmalonyl-[acyl-carrier-protein] C-acyltransferase (decarboxylating) | 10-methyl-dodecanoyl-ACP + H+ + Malonyl-[acyl-carrier protein] => 12-methyl-3-oxo-tetra-decanoyl-ACP + acyl carrier protein + CO2 | cytosol | 2.3.1.41 | BC41_RS15975 and BC41_RS15995 | -
12-methyl-3-oxo-tetra-decanoyl-ACPNADP+ oxidoreductase | 12-methyl-3-oxo-tetra-decanoyl-ACP + H+ + NADPH <=> 12-methyl-3-hydroxy-tetra-decanoyl-ACP + NADP+ | cytosol | 1.1.1.100 | BC41_RS15985 | -
12-methyl-3-hydroxy-tetra-decanoyl-ACP hydro-lyase | 12-methyl-3-hydroxy-tetra-decanoyl-ACP => 12-methyl-trans-tetra-dec-2-enoyl-ACP + H2O | cytosol | 4.2.1.59 | - | -
12-methyl-trans-tetra-dec-2-enoyl-ACPNAD+ oxidoreductase (A-specific) | 12-methyl-trans-tetra-dec-2-enoyl-ACP + H+ + NADH => 12-methyl-tetra-decanoyl-ACP + NAD+ | cytosol | 1.3.1.9 | BC41_RS14460 | -
12-methyl-tetra-decanoyl-ACPmalonyl-[acyl-carrier-protein] C-acyltransferase (decarboxylating) | 12-methyl-tetra-decanoyl-ACP + H+ + Malonyl-[acyl-carrier protein] => 14-methyl-3-oxo-hexa-decanoyl-ACP + acyl carrier protein + CO2 | cytosol | 2.3.1.41 | BC41_RS15975 and BC41_RS15995 | -
14-methyl-3-oxo-hexa-decanoyl-ACPNADP+ oxidoreductase | 14-methyl-3-oxo-hexa-decanoyl-ACP + H+ + NADPH <=> 14-methyl-3-hydroxy-hexa-decanoyl-ACP + NADP+ | cytosol | 1.1.1.100 | BC41_RS15985 | -
14-methyl-3-hydroxy-hexa-decanoyl-ACP hydro-lyase | 14-methyl-3-hydroxy-hexa-decanoyl-ACP => 14-methyl-trans-hexa-dec-2-enoyl-ACP + H2O | cytosol | 4.2.1.59 | - | -
14-methyl-trans-hexa-dec-2-enoyl-ACPNAD+ oxidoreductase (A-specific) | 14-methyl-trans-hexa-dec-2-enoyl-ACP + H+ + NADH => 14-methyl-hexa-decanoyl-ACP + NAD+ | cytosol | 1.3.1.9 | BC41_RS14460 | -
11-methyl-dodecanoyl-ACPmalonyl-[acyl-carrier-protein] C-acyltransferase (decarboxylating) | 11-methyl-dodecanoyl-ACP + H+ + Malonyl-[acyl-carrier protein] => 13-methyl-3-oxo-tetra-decanoyl-ACP + acyl carrier protein + CO2 | cytosol | 2.3.1.41 | BC41_RS15995 and BC41_RS15975 | -
13-methyl-3-oxo-tetra-decanoyl-ACPNADP+ oxidoreductase | 13-methyl-3-oxo-tetra-decanoyl-ACP + H+ + NADPH <=> 13-methyl-3-hydroxy-tetra-decanoyl-ACP + NADP+ | cytosol | 1.1.1.100 | BC41_RS15985 | -
13-methyl-3-hydroxy-tetra-decanoyl-ACP hydro-lyase | 13-methyl-3-hydroxy-tetra-decanoyl-ACP => 13-methyl-trans-tetra-dec-2-enoyl-ACP + H2O | cytosol | 4.2.1.59 | - | -
13-methyl-trans-tetra-dec-2-enoyl-ACPNAD+ oxidoreductase (A-specific) | 13-methyl-trans-tetra-dec-2-enoyl-ACP + H+ + NADH => 13-methyl-tetra-decanoyl-ACP + NAD+ | cytosol | 1.3.1.9 | BC41_RS14460 | -
13-methyl-tetra-decanoyl-ACPmalonyl-[acyl-carrier-protein] C-acyltransferase (decarboxylating) | 13-methyl-tetra-decanoyl-ACP + H+ + Malonyl-[acyl-carrier protein] => 15-methyl-3-oxo-hexa-decanoyl-ACP + acyl carrier protein + CO2 | cytosol | 2.3.1.41 | BC41_RS15975 and BC41_RS15995 | -
15-methyl-3-oxo-hexa-decanoyl-ACPNADP+ oxidoreductase | 15-methyl-3-oxo-hexa-decanoyl-ACP + H+ + NADPH <=> 15-methyl-3-hydroxy-hexa-decanoyl-ACP + NADP+ | cytosol | 1.1.1.100 | BC41_RS15985 | -
15-methyl-3-hydroxy-hexa-decanoyl-ACP hydro-lyase | 15-methyl-3-hydroxy-hexa-decanoyl-ACP => 15-methyl-trans-hexa-dec-2-enoyl-ACP + H2O | cytosol | 4.2.1.59 | - | -
15-methyl-trans-hexa-dec-2-enoyl-ACPNAD+ oxidoreductase (A-specific) | 15-methyl-trans-hexa-dec-2-enoyl-ACP + H+ + NADH => 15-methyl-hexa-decanoyl-ACP + NAD+ | cytosol | 1.3.1.9 | BC41_RS14460 | -
12-methyl-tridecanoyl-ACPmalonyl-[acyl-carrier-protein] C-acyltransferase (decarboxylating) | 12-methyl-tridecanoyl-ACP + H+ + Malonyl-[acyl-carrier protein] => 14-methyl-3-oxo-pentadecanoyl-ACP + acyl carrier protein + CO2 | cytosol | 2.3.1.41 | BC41_RS15975 and BC41_RS15995 | -
14-methyl-3-oxo-pentadecanoyl-ACPNADP+ oxidoreductase | 14-methyl-3-oxo-pentadecanoyl-ACP + H+ + NADPH <=> 14-methyl-3-hydroxy-pentadecanoyl-ACP + NADP+ | cytosol | 1.1.1.100 | BC41_RS15985 | -
2-methylpropionyl-ACPmalonyl-[acyl-carrier-protein] C-acyltransferase (decarboxylating) | 2-methylpropionyl-ACP,isobutyryl-ACP + H+ + Malonyl-[acyl-carrier protein] => 4-methyl-3-oxo-pentanoyl-ACP + acyl carrier protein + CO2 | cytosol | 2.3.1.41 | BC41_RS15995 and BC41_RS15975 | -
4-methyl-3-oxo-pentanoyl-ACPNADP+ oxidoreductase | 4-methyl-3-oxo-pentanoyl-ACP + H+ + NADPH <=> 4-methyl-3-hydroxy-pentanoyl-ACP + NADP+ | cytosol | 1.1.1.100 | BC41_RS15985 | -
3-methylbutanoyl-ACPmalonyl-[acyl-carrier-protein] C-acyltransferase (decarboxylating) | 3-methylbutanoyl-ACP,isovaleryl-ACP + H+ + Malonyl-[acyl-carrier protein] => 5-methyl-3-oxo-hexanoyl-ACP + acyl carrier protein + CO2 | cytosol | 2.3.1.41 | BC41_RS15995 and BC41_RS15975 | -
5-methyl-3-oxo-hexanoyl-ACPNADP+ oxidoreductase | 5-methyl-3-oxo-hexanoyl-ACP + H+ + NADPH <=> 5-methyl-3-hydroxy-hexanoyl-ACP + NADP+ | cytosol | 1.1.1.100 | BC41_RS15985 | -
5-methyl-3-hydroxy-hexanoyl-ACP hydro-lyase | 5-methyl-3-hydroxy-hexanoyl-ACP => 5-methyl-trans-hex-2-enoyl-ACP + H2O | cytosol | 4.2.1.59 | - | -
5-methyl-trans-hex-2-enoyl-ACPNAD+ oxidoreductase (A-specific) | 5-methyl-trans-hex-2-enoyl-ACP + H+ + NADH => 5-methyl-hexanoyl-ACP + NAD+ | cytosol | 1.3.1.9 | BC41_RS14460 | -
5-methyl-hexanoyl-ACPmalonyl-[acyl-carrier-protein] C-acyltransferase (decarboxylating) | 5-methyl-hexanoyl-ACP + H+ + Malonyl-[acyl-carrier protein] => 7-methyl-3-oxo-octanoyl-ACP + acyl carrier protein + CO2 | cytosol | 2.3.1.41 | BC41_RS15995 and BC41_RS15975 | -
7-methyl-3-oxo-octanoyl-ACPNADP+ oxidoreductase | 7-methyl-3-oxo-octanoyl-ACP + H+ + NADPH <=> 7-methyl-3-hydroxy-octanoyl-ACP + NADP+ | cytosol | 1.1.1.100 | BC41_RS15985 | -
7-methyl-3-hydroxy-octanoyl-ACP hydro-lyase | 7-methyl-3-hydroxy-octanoyl-ACP => 7-methyl-trans-oct-2-enoyl-ACP + H2O | cytosol | 4.2.1.59 | - | -
7-methyl-trans-oct-2-enoyl-ACPNAD+ oxidoreductase (A-specific) | 7-methyl-trans-oct-2-enoyl-ACP + H+ + NADH => 7-methyl-octanoyl-ACP + NAD+ | cytosol | 1.3.1.9 | BC41_RS14460 | -
7-methyl-octanoyl-ACPmalonyl-[acyl-carrier-protein] C-acyltransferase (decarboxylating) | 7-methyl-octanoyl-ACP + H+ + Malonyl-[acyl-carrier protein] => 9-methyl-3-oxo-decanoyl-ACP + acyl carrier protein + CO2 | cytosol | 2.3.1.41 | BC41_RS15995 and BC41_RS15975 | -
9-methyl-3-oxo-decanoyl-ACPNADP+ oxidoreductase | 9-methyl-3-oxo-decanoyl-ACP + H+ + NADPH <=> 9-methyl-3-hydroxy-decanoyl-ACP + NADP+ | cytosol | 1.1.1.100 | BC41_RS15985 | -
9-methyl-3-hydroxy-decanoyl-ACP hydro-lyase | 9-methyl-3-hydroxy-decanoyl-ACP => 9-methyl-trans-dec-2-enoyl-ACP + H2O | cytosol | 4.2.1.59 | - | -
9-methyl-trans-dec-2-enoyl-ACPNAD+ oxidoreductase (A-specific) | 9-methyl-trans-dec-2-enoyl-ACP + H+ + NADH => 9-methyl-decanoyl-ACP + NAD+ | cytosol | 1.3.1.9 | BC41_RS14460 | -
9-methyl-decanoyl-ACPmalonyl-[acyl-carrier-protein] C-acyltransferase (decarboxylating) | 9-methyl-decanoyl-ACP + H+ + Malonyl-[acyl-carrier protein] => 11-methyl-3-oxo-dodecanoyl-ACP + acyl carrier protein + CO2 | cytosol | 2.3.1.41 | BC41_RS15975 and BC41_RS15995 | -
11-methyl-3-oxo-dodecanoyl-ACPNADP+ oxidoreductase | 11-methyl-3-oxo-dodecanoyl-ACP + H+ + NADPH <=> 11-methyl-3-hydroxy-dodecanoyl-ACP + NADP+ | cytosol | 1.1.1.100 | BC41_RS15985 | -
11-methyl-3-hydroxy-dodecanoyl-ACP hydro-lyase | 11-methyl-3-hydroxy-dodecanoyl-ACP => 11-methyl-trans-dodec-2-enoyl-ACP + H2O | cytosol | 4.2.1.59 | - | -
11-methyl-trans-dodec-2-enoyl-ACPNAD+ oxidoreductase (A-specific) | 11-methyl-trans-dodec-2-enoyl-ACP + H+ + NADH => 11-methyl-dodecanoyl-ACP + NAD+ | cytosol | 1.3.1.9 | BC41_RS14460 | -
4-methyl-3-oxo-hexanoyl-ACPmalonyl-[acyl-carrier-protein] C-acyltransferase (decarboxylating) | 2-methylbutanoyl-ACP,2-methylbutyryl-ACP + H+ + Malonyl-[acyl-carrier protein] => 4-methyl-3-oxo-hexanoyl-ACP + acyl carrier protein + CO2 | cytosol | 2.3.1.41 | BC41_RS15975 and BC41_RS15995 | -
4-methyl-3-oxo-hexanoyl-ACPNADP+ oxidoreductase | 4-methyl-3-oxo-hexanoyl-ACP + H+ + NADPH <=> 4-methyl-3-hydroxy-hexanoyl-ACP + NADP+ | cytosol | 1.1.1.100 | BC41_RS15985 | -
4-methyl-3-hydroxy-hexanoyl-ACP hydro-lyase | 4-methyl-3-hydroxy-hexanoyl-ACP => 4-methyl-trans-hex-2-enoyl-ACP + H2O | cytosol | 4.2.1.59 | - | -
4-methyl-trans-hex-2-enoyl-ACPNAD+ oxidoreductase (A-specific) | 4-methyl-trans-hex-2-enoyl-ACP + H+ + NADH => 4-methyl-hexanoyl-ACP + NAD+ | cytosol | 1.3.1.9 | BC41_RS14460 | -
4-methyl-hexanoyl-ACPmalonyl-[acyl-carrier-protein] C-acyltransferase (decarboxylating) | 4-methyl-hexanoyl-ACP + H+ + Malonyl-[acyl-carrier protein] => 6-methyl-3-oxo-octanoyl-ACP + acyl carrier protein + CO2 | cytosol | 2.3.1.41 | BC41_RS15975 and BC41_RS15995 | -
6-methyl-3-oxo-octanoyl-ACPNADP+ oxidoreductase | 6-methyl-3-oxo-octanoyl-ACP + H+ + NADPH <=> 6-methyl-3-hydroxy-octanoyl-ACP + NADP+ | cytosol | 1.1.1.100 | BC41_RS15985 | -
6-methyl-3-hydroxy-octanoyl-ACP hydro-lyase | 6-methyl-3-hydroxy-octanoyl-ACP => 6-methyl-trans-oct-2-enoyl-ACP + H2O | cytosol | 4.2.1.59 | - | -
6-methyl-trans-oct-2-enoyl-ACPNAD+ oxidoreductase (A-specific) | 6-methyl-trans-oct-2-enoyl-ACP + H+ + NADH => 6-methyl-octanoyl-ACP + NAD+ | cytosol | 1.3.1.9 | BC41_RS14460 | -
6-methyl-octanoyl-ACPmalonyl-[acyl-carrier-protein] C-acyltransferase (decarboxylating) | 6-methyl-octanoyl-ACP + H+ + Malonyl-[acyl-carrier protein] => 8-methyl-3-oxo-decanoyl-ACP + acyl carrier protein + CO2 | cytosol | 2.3.1.41 | BC41_RS15995 and BC41_RS15975 | -
8-methyl-3-oxo-decanoyl-ACPNADP+ oxidoreductase | 8-methyl-3-oxo-decanoyl-ACP + H+ + NADPH <=> 8-methyl-3-hydroxy-decanoyl-ACP + NADP+ | cytosol | 1.1.1.100 | BC41_RS15985 | -
8-methyl-3-hydroxy-decanoyl-ACP hydro-lyase | 8-methyl-3-hydroxy-decanoyl-ACP => 8-methyl-trans-dec-2-enoyl-ACP + H2O | cytosol | 4.2.1.59 | - | -
8-methyl-trans-dec-2-enoyl-ACPNAD+ oxidoreductase (A-specific) | 8-methyl-trans-dec-2-enoyl-ACP + H+ + NADH => 8-methyl-decanoyl-ACP + NAD+ | cytosol | 1.3.1.9 | BC41_RS14460 | -
8-methyl-decanoyl-ACPmalonyl-[acyl-carrier-protein] C-acyltransferase (decarboxylating) | 8-methyl-decanoyl-ACP + H+ + Malonyl-[acyl-carrier protein] => 10-methyl-3-oxo-dodecanoyl-ACP + acyl carrier protein + CO2 | cytosol | 2.3.1.41 | BC41_RS15975 and BC41_RS15995 | -
10-methyl-3-oxo-dodecanoyl-ACPNADP+ oxidoreductase | 10-methyl-3-oxo-dodecanoyl-ACP + H+ + NADPH <=> 10-methyl-3-hydroxy-dodecanoyl-ACP + NADP+ | cytosol | 1.1.1.100 | BC41_RS15985 | -
10-methyl-3-hydroxy-dodecanoyl-ACP hydro-lyase | 10-methyl-3-hydroxy-dodecanoyl-ACP => 10-methyl-trans-dodec-2-enoyl-ACP + H2O | cytosol | 4.2.1.59 | - | -
10-methyl-trans-dodec-2-enoyl-ACPNAD+ oxidoreductase (A-specific) | 10-methyl-trans-dodec-2-enoyl-ACP + H+ + NADH => 10-methyl-dodecanoyl-ACP + NAD+ | cytosol | 1.3.1.9 | BC41_RS14460 | -
4-methyl-pentanoyl-ACPmalonyl-[acyl-carrier-protein] C-acyltransferase (decarboxylating) | 4-methyl-pentanoyl-ACP + H+ + Malonyl-[acyl-carrier protein] => 6-methyl-3-oxo-heptanoyl-ACP + acyl carrier protein + CO2 | cytosol | 2.3.1.41 | BC41_RS15995 and BC41_RS15975 | -
6-methyl-3-oxo-heptanoyl-ACPNADP+ oxidoreductase | 6-methyl-3-oxo-heptanoyl-ACP + H+ + NADPH <=> 6-methyl-3-hydroxy-heptanoyl-ACP + NADP+ | cytosol | 1.1.1.100 | BC41_RS15985 | -
3-oxoacyl-[acyl-carrier-protein] synthase (n-C6:0) | Butyryl-ACP (n-C4:0ACP) + H+ + Malonyl-[acyl-carrier protein] => 3-Oxohexanoyl-[acyl-carrier protein] + acyl carrier protein + CO2 | cytosol | 2.3.1.41 | (BC41_RS15975 and BC41_RS15995) or BC41_RS09460 | -
3-oxoacyl-[acyl-carrier-protein] reductase (n-C6:0) | 3-Oxohexanoyl-[acyl-carrier protein] + H+ + NADPH <=> (R)-3-Hydroxyhexanoyl-[acyl-carrier protein] + NADP+ | cytosol | 1.1.1.100 | BC41_RS15985 | -
3-hydroxyacyl-[acyl-carrier-protein] dehydratase (n-C6:0) | (R)-3-Hydroxyhexanoyl-[acyl-carrier protein] => H2O + trans-Hex-2-enoyl-[acyl-carrier protein] | cytosol | 4.2.1.59 | - | -
enoyl-[acyl-carrier-protein] reductase (NADH) (n-C6:0) | H+ + NADH + trans-Hex-2-enoyl-[acyl-carrier protein] => Hexanoyl-ACP (n-C6:0ACP) + NAD+ | cytosol | 1.3.1.9 | BC41_RS14460 | -
3-oxoacyl-[acyl-carrier-protein] synthase (n-C8:0) | H+ + Hexanoyl-ACP (n-C6:0ACP) + Malonyl-[acyl-carrier protein] => 3-Oxooctanoyl-[acyl-carrier protein] + acyl carrier protein + CO2 | cytosol | 2.3.1.41 | (BC41_RS15975 and BC41_RS15995) or BC41_RS09460 | -
3-oxoacyl-[acyl-carrier-protein] reductase (n-C8:0) | 3-Oxooctanoyl-[acyl-carrier protein] + H+ + NADPH <=> (R)-3-Hydroxyoctanoyl-[acyl-carrier protein] + NADP+ | cytosol | 1.1.1.100 | BC41_RS15985 | -
3-hydroxyacyl-[acyl-carrier-protein] dehydratase (n-C8:0) | (R)-3-Hydroxyoctanoyl-[acyl-carrier protein] => H2O + trans-Oct-2-enoyl-[acyl-carrier protein] | cytosol | 4.2.1.59 | - | -
enoyl-[acyl-carrier-protein] reductase (NADH) (n-C8:0) | H+ + NADH + trans-Oct-2-enoyl-[acyl-carrier protein] => NAD+ + Octanoyl-ACP (n-C8:0ACP) | cytosol | 1.3.1.9 | BC41_RS14460 | -
6-methyl-heptanoyl-ACPmalonyl-[acyl-carrier-protein] C-acyltransferase (decarboxylating) | 6-methyl-heptanoyl-ACP + H+ + Malonyl-[acyl-carrier protein] => 8-methyl-3-oxo-nonanoyl-ACP + acyl carrier protein + CO2 | cytosol | 2.3.1.41 | BC41_RS15975 and BC41_RS15995 | -
8-methyl-3-oxo-nonanoyl-ACPNADP+ oxidoreductase | 8-methyl-3-oxo-nonanoyl-ACP + H+ + NADPH <=> 8-methyl-3-hydroxy-nonanoyl-ACP + NADP+ | cytosol | 1.1.1.100 | BC41_RS15985 | -
8-methyl-nonanoyl-ACPmalonyl-[acyl-carrier-protein] C-acyltransferase (decarboxylating) | 8-methyl-nonanoyl-ACP + H+ + Malonyl-[acyl-carrier protein] => 10-methyl-3-oxo-undecanoyl-ACP + acyl carrier protein + CO2 | cytosol | 2.3.1.41 | BC41_RS15975 and BC41_RS15995 | -
10-methyl-3-oxo-undecanoyl-ACPNADP+ oxidoreductase | 10-methyl-3-oxo-undecanoyl-ACP + H+ + NADPH <=> 10-methyl-3-hydroxy-undecanoyl-ACP + NADP+ | cytosol | 1.1.1.100 | BC41_RS15985 | -
beta-ketoacyl-ACP synthase | Acetyl-ACP + H+ + Malonyl-[acyl-carrier protein] => acyl carrier protein + Acetoacetyl-ACP + CO2 | cytosol | 2.3.1.41 | (BC41_RS15975 and BC41_RS15995) or BC41_RS09460 | -
3-oxoacyl-[acyl-carrier-protein] reductase (n-C4:0) | Acetoacetyl-ACP + H+ + NADPH <=> (3R)-3-Hydroxyacyl-[acyl-carrier protein] + NADP+ | cytosol | 1.1.1.100 | BC41_RS15985 | -
3-hydroxyacyl-[acyl-carrier-protein] dehydratase (n-C4:0) | (3R)-3-Hydroxyacyl-[acyl-carrier protein] => But-2-enoyl-[acyl-carrier protein] + H2O | cytosol | 4.2.1.59 | - | -
enoyl-[acyl-carrier-protein] reductase (NADH) (n-C4:0) | But-2-enoyl-[acyl-carrier protein] + H+ + NADH => Butyryl-ACP (n-C4:0ACP) + NAD+ | cytosol | 1.3.1.9 | BC41_RS14460 | -
12-methyl-trans-tridec-2-enoyl-ACPNAD+ oxidoreductase (A-specific) | 12-methyl-trans-tridec-2-enoyl-ACP + H+ + NADH => 12-methyl-tridecanoyl-ACP + NAD+ | cytosol | 1.3.1.9 | BC41_RS14460 | -
14-methyl-trans-pentadec-2-enoyl-ACPNAD+ oxidoreductase (A-specific) | 14-methyl-trans-pentadec-2-enoyl-ACP + H+ + NADH => 14-methyl-pentadecanoyl-ACP + NAD+ | cytosol | 1.3.1.9 | BC41_RS14460 | -
4-methyl-trans-pent-2-enoyl-ACPNAD+ oxidoreductase (A-specific) | 4-methyl-trans-pent-2-enoyl-ACP + H+ + NADH => 4-methyl-pentanoyl-ACP + NAD+ | cytosol | 1.3.1.9 | BC41_RS14460 | -
6-methyl-trans-hept-2-enoyl-ACPNAD+ oxidoreductase (A-specific) | 6-methyl-trans-hept-2-enoyl-ACP + H+ + NADH => 6-methyl-heptanoyl-ACP + NAD+ | cytosol | 1.3.1.9 | BC41_RS14460 | -
8-methyl-trans-non-2-enoyl-ACPNAD+ oxidoreductase (A-specific) | 8-methyl-trans-non-2-enoyl-ACP + H+ + NADH => 8-methyl-nonanoyl-ACP + NAD+ | cytosol | 1.3.1.9 | BC41_RS14460 | -
3-hydroxyacyl-CoA dehydratase (3-hydroxyisobutyryl-CoA) | 2-Methylprop-2-enoyl-CoA + H2O => (S)-3-Hydroxyisobutyryl-CoA | cytosol | 4.2.1.17 | BC41_RS01305 or BC41_RS09380 | -
2-Methylprop-2-enoyl-CoA (2-Methylbut-2-enoyl-CoA) | 2-methylcrotonoyl-CoA(4-) + H2O <=> (2S,3S)-3-hydroxy-2-methylbutanoyl-CoA(4-) | cytosol | 4.2.1.17 | BC41_RS09380 or BC41_RS01305 | -
3-hydroxyacyl-CoA dehydrogenase (2-Methylacetoacetyl-CoA) | (2S,3S)-3-hydroxy-2-methylbutanoyl-CoA(4-) + NAD+ <=> 2-methylacetoacetyl-CoA(4-) + H+ + NADH | cytosol | 1.1.1.35 | ((BC41_RS01305 or BC41_RS09380) and unknown gene) or (BC41_RS01305 or BC41_RS09380) | -
Fatty-Acid- Coenzyme A Ligase (Tetradecanoate) | ATP + CoA + tetradecanoate (n-C14:0) => AMP + Diphosphate + Tetradecanoyl-CoA (n-C14:0CoA) | cytosol | 6.2.1.3 | WP_001295492.1 or BC41_RS12200 | -
C160 Fatty Acid Activation | ATP + CoA + Hexadecanoate (n-C16:0) => AMP + Palmitoyl-CoA (n-C16:0CoA) + Diphosphate | cytosol | 6.2.1.3 | WP_001295492.1 or BC41_RS12200 | -
Fatty-Acid- Coenzyme A Ligase (Hexadecenoate) | ATP + CoA + Hexadecenoate (n-C16:1) <=> AMP + Hexadecenoyl-CoA (n-C16:1CoA) + Diphosphate | cytosol | - | BC41_RS12200 or WP_001295492.1 | -
C180 Fatty Acid Activation | ATP + CoA + octadecanoate (n-C18:0) => AMP + Diphosphate + Stearoyl-CoA (n-C18:0CoA) | cytosol | 6.2.1.3 | BC41_RS12200 or WP_001295492.1 | -
C181 Fatty Acid Activation | ATP + CoA + octadecenoate (n-C18:1) => AMP + Octadecenoyl-CoA (n-C18:1CoA) + Diphosphate | cytosol | 6.2.1.3 | BC41_RS12200 or WP_001295492.1 | -
fatty-acid--CoA ligase (ANTEISO15) | ATP + CoA + Fatty acid (Anteiso-C15:0) <=> fa4coa,Anteiso-C15:0 CoA Anteisopentadecanoyl-CoA + AMP + Diphosphate | cytosol | 6.2.1.3 | BC41_RS12200 or WP_001295492.1 | -
fatty-acid--CoA ligase (ANTEISO17) | ATP + CoA + Fatty acid (Anteiso-C17:0) <=> fa12coa,Anteiso-C17:0 CoA Anteisoheptadecanoyl-CoA + AMP + Diphosphate | cytosol | 6.2.1.3 | BC41_RS12200 or WP_001295492.1 | -
fatty-acid--CoA ligase (ISO14) | ATP + CoA + Fatty acid (Iso-C14:0) <=> AMP + fa1coa,Iso-C14:0 CoA Isotetradecanoyl-CoA + Diphosphate | cytosol | 6.2.1.3 | WP_001295492.1 or BC41_RS12200 | -
fatty-acid--CoA ligase (ISO15) | ATP + CoA + Fatty acid (Iso-C15:0) <=> AMP + fa3coa,Iso-C15:0 CoA Isopentadecanoyl-CoA + Diphosphate | cytosol | 6.2.1.3 | BC41_RS12200 or WP_001295492.1 | -
fatty-acid--CoA ligase (ISO16) | ATP + CoA + Fatty acid (iso-C16:0) <=> AMP + fa6coa,Iso-C16:0 CoA Isohexadecanoyl-CoA + Diphosphate | cytosol | 6.2.1.3 | BC41_RS12200 or WP_001295492.1 | -
fatty-acid--CoA ligase (ISO17) | ATP + CoA + Fatty acid (Iso-C17:0) <=> AMP + fa11coa, Iso-C17:0 CoA Isoheptadecanoyl-CoA + Diphosphate | cytosol | 6.2.1.3 | BC41_RS12200 or WP_001295492.1 | -
3-hydroxyacyl-CoA dehydrogenase (acetoacetyl-CoA) | Acetoacetyl-CoA + H+ + NADH <=> (S)-3-hydroxybutanoyl-CoA(4-) + NAD+ | cytosol | 1.1.1.35 | (unknown gene and (BC41_RS09380 or BC41_RS01305)) or (BC41_RS09380 or BC41_RS01305) | -
3-hydroxyacyl-CoA dehydratase (3-hydroxybutanoyl-CoA) | (S)-3-hydroxybutanoyl-CoA(4-) <=> crotonoyl-CoA(4-) + H2O | cytosol | 4.2.1.17 | BC41_RS09380 or BC41_RS01305 | -
3-hydroxyacyl-CoA dehydrogenase (3-oxohexanoyl-CoA) | 3-Oxohexanoyl-CoA + H+ + NADH <=> (S)-3-Hydroxyhexanoyl-CoA + NAD+ | cytosol | 1.1.1.35 | ((BC41_RS01305 or BC41_RS09380) and unknown gene) or (BC41_RS01305 or BC41_RS09380) | -
3-hydroxyacyl-CoA dehydrogenase (3-oxooctanoyl-CoA) | 3-Oxooctanoyl-CoA + H+ + NADH <=> (S)-3-Hydroxyoctanoyl-CoA + NAD+ | cytosol | 1.1.1.35 | (unknown gene and (BC41_RS01305 or BC41_RS09380)) or (BC41_RS09380 or BC41_RS01305) | -
3-hydroxyacyl-CoA dehydratase (3-hydroxyoctanoyl-CoA) | (S)-3-Hydroxyoctanoyl-CoA <=> H2O + trans-Oct-2-enoyl-CoA | cytosol | 4.2.1.17 | BC41_RS01305 or BC41_RS09380 | -
3-hydroxyacyl-CoA dehydrogenase (3-oxodecanoyl-CoA) | 3-Oxodecanoyl-CoA + H+ + NADH <=> (S)-3-Hydroxydecanoyl-CoA + NAD+ | cytosol | 1.1.1.35 | (unknown gene and (BC41_RS01305 or BC41_RS09380)) or (BC41_RS01305 or BC41_RS09380) | -
3-hydroxyacyl-CoA dehydratase (3-hydroxydecanoyl-CoA) | (S)-3-Hydroxydecanoyl-CoA <=> trans-Dec-2-enoyl-CoA + H2O | cytosol | 4.2.1.17 | BC41_RS09380 or BC41_RS01305 | -
3-hydroxyacyl-CoA dehydrogenase (3-oxododecanoyl-CoA) | 3-Oxododecanoyl-CoA + H+ + NADH <=> (S)-3-Hydroxydodecanoyl-CoA + NAD+ | cytosol | 1.1.1.35 | (unknown gene and (BC41_RS09380 or BC41_RS01305)) or (BC41_RS09380 or BC41_RS01305) | -
3-hydroxyacyl-CoA dehydratase (3-hydroxydodecanoyl-CoA) | (S)-3-Hydroxydodecanoyl-CoA <=> trans-Dodec-2-enoyl-CoA + H2O | cytosol | 4.2.1.17 | BC41_RS09380 or BC41_RS01305 | -
3-hydroxyacyl-CoA dehydrogenase (3-oxotetradecanoyl-CoA) | 3-Oxotetradecanoyl-CoA + H+ + NADH <=> (S)-3-Hydroxytetradecanoyl-CoA + NAD+ | cytosol | 1.1.1.35 | (unknown gene and (BC41_RS09380 or BC41_RS01305)) or (BC41_RS01305 or BC41_RS09380) | -
3-hydroxyacyl-CoA dehydratase (3-hydroxytetradecanoyl-CoA) | (S)-3-Hydroxytetradecanoyl-CoA <=> H2O + trans-Tetradec-2-enoyl-CoA | cytosol | 4.2.1.17 | BC41_RS01305 or BC41_RS09380 | -
3-hydroxyacyl-CoA dehydrogenase (3-oxohexadecanoyl-CoA) | 3-oxopalmitoyl-CoA(4-) + H+ + NADH <=> (S)-3-Hydroxyhexadecanoyl-CoA + NAD+ | cytosol | 1.1.1.35 | ((BC41_RS01305 or BC41_RS09380) and unknown gene) or (BC41_RS09380 or BC41_RS01305) | -
3-hydroxyacyl-CoA dehydratase (3-hydroxyhexadecanoyl-CoA) | (S)-3-Hydroxyhexadecanoyl-CoA <=> H2O + trans-Hexadec-2-enoyl-CoA | cytosol | 4.2.1.17 | BC41_RS01305 or BC41_RS09380 | -
3-hydroxyadipyl-CoA dehydrogenase (NADH) | (3S)-3-Hydroxyadipyl-CoA + NAD+ => H+ + NADH + 3-Oxoadipyl-CoA | cytosol | 1.1.1.35 | (unknown gene and (BC41_RS09380 or BC41_RS01305)) or (BC41_RS01305 or BC41_RS09380) | -
Palmitoyl Coenzyme A Hydrolase | docosanoylcoa + H2O <=> CoA + Behenic acid + H+ | cytosol | - | BC41_RS20030 or BC41_RS10280 or WP_000419085.1 | -
Palmitoyl Coenzyme A Hydrolase | H2O + tetracosanoyl-CoA (n-C24:0CoA) <=> CoA + H+ + lignocerate | cytosol | 3.1.2.2 | WP_000419085.1 or BC41_RS10280 or BC41_RS20030 | -
RE3237 | H2O + nervonyl coenzyme A <=> CoA + H+ + nervonate | cytosol | - | BC41_RS10280 or WP_000419085.1 or BC41_RS20030 | -
RE3238 | 11-cis-eicosenoyl-CoA + H2O <=> Eicosenoic acid + CoA + H+ | cytosol | - | BC41_RS20030 or BC41_RS10280 or WP_000419085.1 | -
RE3239 | cis-13-docosenoyl-CoA + H2O <=> CoA + docosenoic acid (C22:1) + H+ | cytosol | - | BC41_RS10280 or WP_000419085.1 or BC41_RS20030 | -